Fructose and mannose metabolism in Ralstonia metallidurans (strain CH34 / ATCC 43123 / DSM 2839)
Subsystem of Path2Models BMID000000140463, a genome-scale metabolic model of Ralstonia metallidurans (strain CH34 / ATCC 43123 / DSM 2839). It holds 14 reactions and 29 genes.
The model assigns no subsystems; reactions are grouped by the KEGG pathway of their KEGG reaction, so a group may be only a fragment of its pathway. Arrows are two-way because the pipeline did not curate directions.

1. D-fructose-1,6-bisphosphate D-glyceraldehyde-3-phosphate-lyase (glycerone-phosphate-forming), EC 4.1.2.13
   D-fructofuranose 1,6-bisphosphate(4-) <-> D-glyceraldehyde 3-phosphate + glycerone phosphate  (intracellular)
   Genes: Rmet_0503 or Rmet_1492 or Rmet_1518 or MetaCyc_GJ5G_1925_MONOMER or MetaCyc_GJ5G_525_MONOMER or MetaCyc_GJ5G_1555_MONOMER or MetaCyc_GJ5G_1583_MONOMER

2. D-glyceraldehyde-3-phosphate aldose-ketose-isomerase, EC 5.3.1.1
   glycerone phosphate <-> D-glyceraldehyde 3-phosphate  (intracellular)
   Genes: Rmet_0925 or Rmet_1520 or MetaCyc_GJ5G_965_MONOMER or MetaCyc_GJ5G_1585_MONOMER

3. D-Fructose 1-phosphate D-glyceraldehyde-3-phosphate-lyase, EC 4.1.2.13
   D-glyceraldehyde + glycerone phosphate <-> D-fructofuranose 1-phosphate(2-)  (intracellular)
   Genes: Rmet_0503 or Rmet_1492 or Rmet_1518 or MetaCyc_GJ5G_1925_MONOMER or MetaCyc_GJ5G_525_MONOMER or MetaCyc_GJ5G_1555_MONOMER or MetaCyc_GJ5G_1583_MONOMER

4. L-Fuculose-1-phosphate lactaldehyde-lyase, EC 4.1.2.17
   (S)-lactaldehyde + glycerone phosphate <-> L-fuculose 1-phosphate(2-)  (intracellular)
   Genes: Rmet_4108 or MetaCyc_GJ5G_4538_MONOMER

5. D-Fructose-1,6-bisphosphate 1-phosphohydrolase, EC 3.1.3.11
   H2O + D-fructofuranose 1,6-bisphosphate(4-) <-> beta-D-fructofuranose 6-phosphate(2-) + phosphate  (intracellular)
   Genes: Rmet_0875 or Rmet_1507 or Rmet_1511 or MetaCyc_GJ5G_914_MONOMER or MetaCyc_GJ5G_1571_MONOMER or MetaCyc_GJ5G_1576_MONOMER

6. D-mannose-6-phosphate aldose-ketose-isomerase, EC 5.3.1.8
   beta-D-fructofuranose 6-phosphate(2-) <-> D-mannopyranose 6-phosphate(2-)  (intracellular)
   Genes: Rmet_4175 or Rmet_5843 or MetaCyc_GJ5G_5205_MONOMER or MetaCyc_GJ5G_4607_MONOMER

7. D-mannose 6-phosphate 1,6-phosphomutase, EC 5.4.2.8
   alpha-D-mannose 1-phosphate(2-) <-> D-mannopyranose 6-phosphate(2-)  (intracellular)
   Genes: Rmet_2716 or MetaCyc_GJ5G_2899_MONOMER

8. ATP:D-fructose-6-phosphate 1-phosphotransferase, EC 2.7.1.11
   H(+) + D-fructofuranose 1,6-bisphosphate(4-) + ADP <-> ATP + beta-D-fructofuranose 6-phosphate(2-)  (intracellular)
   Genes: Rmet_0875 or Rmet_1507 or Rmet_1511

9. diphosphate:D-fructose-6-phosphate 1-phosphotransferase, EC 2.7.1.90
   H(+) + D-fructofuranose 1,6-bisphosphate(4-) + phosphate <-> diphosphate(3-) + beta-D-fructofuranose 6-phosphate(2-)  (intracellular)
   Genes: Rmet_0875 or Rmet_1507 or Rmet_1511

10. GTP:alpha-D-mannose-1-phosphate guanylyltransferase, EC 2.7.7.13
   H(+) + GTP + alpha-D-mannose 1-phosphate(2-) <-> diphosphate(3-) + GDP-alpha-D-mannose  (intracellular)
   Genes: Rmet_5843

11. GDP-mannose 4,6-hydro-lyase (GDP-4-dehydro-6-deoxy-D-mannose-forming), EC 4.2.1.47
   H2O + GDP-4-dehydro-6-deoxy-alpha-D-mannose(2-) <-> GDP-alpha-D-mannose  (intracellular)
   Genes: Rmet_5860 or MetaCyc_GJ5G_3918_MONOMER

12. GDP:D-mannose-1-phosphate guanylyltransferase, EC 2.7.7.22
   H(+) + GDP-alpha-D-mannose + phosphate <-> H(+) + GDP(2-) + alpha-D-mannose 1-phosphate(2-)  (intracellular)
   Genes: Rmet_5843 or MetaCyc_GJ5G_3900_MONOMER

13. GDP-L-fucose:NADP+ 4-oxidoreductase (3,5-epimerizing), EC 1.1.1.271
   H(+) + GDP-4-dehydro-6-deoxy-alpha-D-mannose(2-) + NADPH <-> GDP-beta-L-fucose(2-) + NADP(+)  (intracellular)
   Genes: Rmet_5859

14. R02438
   L-rhamnofuranose <-> L-rhamnopyranose  (intracellular)